A KEGG organism pathway
Organism: Enterobacter lignolyticus G5 (Prokaryotes > Bacteria > Enterobacteria > Pluralibacter)
Genes are placed on KEGG's reference pathway by orthology. The organism may not use every step.

[Reaction sequence 1]
Step 1: 3-Phospho-D-glycerate => 3-Phosphonooxypyruvate. 3-Phospho-D-glycerate + NAD+ <=> 3-Phosphonooxypyruvate + NADH + H+ (R01513, EC 1.1.1.95). Catalysed by D-3-phosphoglycerate dehydrogenase / 2-oxoglutarate reductase: AO703_17375.
Step 2: 3-Phosphonooxypyruvate => O-Phospho-L-serine. O-Phospho-L-serine + 2-Oxoglutarate <=> 3-Phosphonooxypyruvate + L-Glutamate (R04173, EC 2.6.1.52). Catalysed by phosphoserine aminotransferase: AO703_07790.
Step 3: O-Phospho-L-serine => L-Serine. O-Phospho-L-serine + H2O <=> L-Serine + Orthophosphate (R00582, EC 3.1.3.3). Catalysed by phosphoserine phosphatase: serB (AO703_03195).

[Reaction sequence 2 (genes listed for only part of it)]
Step 1: D-Ribulose 5-phosphate + Formaldehyde => D-arabino-Hex-3-ulose 6-phosphate. Reaction R05338. No gene is listed for this step.
Step 2: D-arabino-Hex-3-ulose 6-phosphate <=> D-Fructose 6-phosphate (R05339, EC 5.3.1.27). Catalysed by 6-phospho-3-hexuloisomerase: AO703_04670.
Step 3: D-Fructose 6-phosphate => D-Fructose 1,6-bisphosphate. ATP + D-Fructose 6-phosphate <=> ADP + D-Fructose 1,6-bisphosphate (R00756, EC 2.7.1.11). Catalysed by 6-phosphofructokinase 1: AO703_00150; 6-phosphofructokinase 2: AO703_11755.
Step 4: D-Fructose 1,6-bisphosphate <=> D-Glyceraldehyde 3-phosphate. D-Fructose 1,6-bisphosphate <=> Glycerone phosphate + D-Glyceraldehyde 3-phosphate (R01068, EC 4.1.2.13). Catalysed by fructose-bisphosphate aldolase, class II: AO703_01545, AO703_17430; fructose-bisphosphate aldolase, class I: AO703_13945.

[Further reactions]
* Glycine => L-Serine. 5,10-Methylenetetrahydrofolate + Glycine + H2O <=> Tetrahydrofolate + L-Serine (R00945, EC 2.1.2.1). Catalysed by glycine hydroxymethyltransferase: AO703_15825.
* 2-Phospho-D-glycerate <=> Phosphoenolpyruvate. 2-Phospho-D-glycerate <=> Phosphoenolpyruvate + H2O (R00658, EC 4.2.1.11). Catalysed by enolase 1/2/3: eno (AO703_16905).
* Phosphoenolpyruvate => Oxaloacetate. Orthophosphate + Oxaloacetate <=> H2O + Phosphoenolpyruvate + CO2 (R00345, EC 4.1.1.31). Catalysed by phosphoenolpyruvate carboxylase: AO703_00405.
* Oxaloacetate => (S)-Malate. (S)-Malate + NAD+ <=> Oxaloacetate + NADH + H+ (R00342, EC 1.1.1.37). Catalysed by malate dehydrogenase: AO703_19040.
* Acetate <=> Acetyl phosphate. ATP + Acetate <=> ADP + Acetyl phosphate (R00315, EC 2.7.2.1). Catalysed by acetate kinase: AO703_14700.
* Acetyl phosphate <=> Acetyl-CoA. Acetyl-CoA + Orthophosphate <=> CoA + Acetyl phosphate (R00230, EC 2.3.1.8). Catalysed by phosphate acetyltransferase: AO703_14705.
* Acetate <=> Acetyl-CoA. ATP + Acetate + CoA <=> AMP + Diphosphate + Acetyl-CoA (R00235, EC 6.2.1.1). Catalysed by acetyl-CoA synthetase: AO703_01510.
* (2R)-3-Sulfolactate => 3-Sulfopyruvate. (2R)-3-Sulfolactate + NAD+ <=> 3-Sulfopyruvate + NADH + H+ (R07136, EC 1.1.1.37). Catalysed by malate dehydrogenase: AO703_19040.
* D-Fructose 1,6-bisphosphate => D-Fructose 6-phosphate. D-Fructose 1,6-bisphosphate + H2O <=> D-Fructose 6-phosphate + Orthophosphate (R00762, EC 3.1.3.11). Catalysed by fructose-1,6-bisphosphatase II: AO703_20960; fructose-1,6-bisphosphatase I: AO703_02275.
* L-Serine => 5,10-Methylenetetrahydromethanopterin. L-Serine + 5,6,7,8-Tetrahydromethanopterin <=> 5,10-Methylenetetrahydromethanopterin + Glycine + H2O (R09099, EC 2.1.2.1). Catalysed by glycine hydroxymethyltransferase: AO703_15825.
* 2-Phospho-D-glycerate <=> 3-Phospho-D-glycerate (R01518, EC 5.4.2.11, 5.4.2.12). Catalysed by 2,3-bisphosphoglycerate-dependent phosphoglycerate mutase: gpmA (AO703_06955); 2,3-bisphosphoglycerate-independent phosphoglycerate mutase: AO703_20780; 2,3-bisphosphoglycerate-dependent phosphoglycerate mutase: AO703_03270, AO703_10260.
* Formate => CO2. Formate + NAD+ <=> H+ + CO2 + NADH (R00519, EC 1.17.1.9). Catalysed by formate dehydrogenase major subunit: AO703_00035, AO703_00040; formate dehydrogenase iron-sulfur subunit: AO703_00030; formate dehydrogenase subunit gamma: AO703_00025.
* CO2 => Formate. CO2 + Hydrogen <=> Formate (R12754, EC 1.17.98.5). Catalysed by formate dehydrogenase (hydrogenase) / hydrogen-dependent carbon dioxide reductase: AO703_01525, AO703_01530.
* Pyruvate => Phosphoenolpyruvate. ATP + Pyruvate + H2O <=> AMP + Phosphoenolpyruvate + Orthophosphate (R00199, EC 2.7.9.2). Catalysed by pyruvate, water dikinase: AO703_11635.
* S-(Hydroxymethyl)glutathione => S-Formylglutathione. S-(Hydroxymethyl)glutathione + NAD+ <=> S-Formylglutathione + NADH + H+ (R06983, EC 1.1.1.284). Catalysed by S-(hydroxymethyl)glutathione dehydrogenase / alcohol dehydrogenase: AO703_10965.
* S-Formylglutathione => Formate. S-Formylglutathione + H2O <=> Formate + Glutathione (R00527, EC 3.1.2.12). Catalysed by S-formylglutathione hydrolase: AO703_14210.

This pathway is Methane metabolism - Enterobacter lignolyticus G5.
KEGG pathway kle00680
Class: Metabolism > Energy metabolism

[Modules complete in this genome]
* Serine biosynthesis, glycerate-3P => serine (M00020)
